Fatty acid biosynthesis in Loigolactobacillus coryniformis
Subsystem of Lactobacillus coryniformis subsp. coryniformis strain CRL 1001 (Tjmoutinho/Lactobacillus), a genome-scale metabolic model of Loigolactobacillus coryniformis. It holds 12 reactions and 7 genes.
The model file names no subsystems; reactions are grouped by the subsystem or pathway that their identifiers have in BiGG, VMH, KEGG or MetaCyc, so a group may be only a fragment of its pathway.

1. [Acyl-carrier-protein] acetyltransferase
   CoA + H+ + hexadecanoyl-acp <-> Palmitoyl-CoA + ACP  (cytosol)
   Genes: 115541_._4_._peg_._326

2. Malonyl-CoA:[acyl-carrier-protein] S-malonyltransferase, EC 2.3.1.39, 2.3.1.85, 2.3.1.86
   H+ + Malonyl-CoA + ACP <-> CoA + Malonyl-acyl-carrierprotein-  (cytosol)
   Genes: 115541_._4_._peg_._326

3. butyryl-[acyl-carrier protein]:malonyl-[acyl-carrier-protein] C-acyltransferase (decarboxylating), EC 2.3.1.179, 2.3.1.180, 2.3.1.41
   Butyryl-ACP + Malonyl-acyl-carrierprotein- -> CO2 + 3-Oxohexanoyl-[acp] + ACP  (cytosol)
   Genes: (115541_._4_._peg_._330 or 115541_._4_._peg_._907) and 115541_._4_._peg_._323

4. acetyl-CoA:[acyl-carrier-protein] S-acetyltransferase, EC 2.3.1.179, 2.3.1.180, 2.3.1.38
   Acetyl-CoA + ACP <-> CoA + Acetyl-ACP  (cytosol)
   Genes: (115541_._4_._peg_._330 or 115541_._4_._peg_._907) and 115541_._4_._peg_._323

5. Acyl-[acyl-carrier-protein]:malonyl-[acyl-carrier-protein] C-acyltransferase (decarboxylating), EC 2.3.1.179, 2.3.1.180, 2.3.1.41
   Malonyl-acyl-carrierprotein- + Acetyl-ACP -> CO2 + Acetoacetyl-ACP + ACP  (cytosol)
   Genes: (115541_._4_._peg_._330 or 115541_._4_._peg_._907) and 115541_._4_._peg_._323

6. hexanoyl-[acyl-carrier protein]:malonyl-[acyl-carrier-protein] C-acyltransferase (decarboxylating), EC 2.3.1.179, 2.3.1.180, 2.3.1.41
   H+ + Hexanoyl-ACP + Malonyl-acyl-carrierprotein- -> CO2 + 3-oxooctanoyl-acp + ACP  (cytosol)
   Genes: (115541_._4_._peg_._330 or 115541_._4_._peg_._907) and 115541_._4_._peg_._323

7. Decanoyl-[acyl-carrier protein]:malonyl-[acyl-carrier-protein] C-acyltransferase (decarboxylating), EC 2.3.1.179, 2.3.1.180, 2.3.1.41
   Decanoyl-ACP + Malonyl-acyl-carrierprotein- -> CO2 + 3-oxododecanoyl-acp + ACP  (cytosol)
   Genes: (115541_._4_._peg_._330 or 115541_._4_._peg_._907) and 115541_._4_._peg_._323

8. dodecanoyl-[acyl-carrier-protein]:malonyl-[acyl-carrier-protein] C-acyltransferase (decarboxylating), EC 2.3.1.179, 2.3.1.180, 2.3.1.41
   Dodecanoyl-ACP + Malonyl-acyl-carrierprotein- -> CO2 + 3-oxotetradecanoyl-acp + ACP  (cytosol)
   Genes: (115541_._4_._peg_._330 or 115541_._4_._peg_._907) and 115541_._4_._peg_._323

9. Tetradecanoyl-[acyl-carrier protein]:malonyl-[acyl-carrier-protein] C-acyltransferase (decarboxylating), EC 2.3.1.179, 2.3.1.180, 2.3.1.41
   Myristoyl-ACP + Malonyl-acyl-carrierprotein- -> CO2 + 3-oxohexadecanoyl-acp + ACP  (cytosol)
   Genes: (115541_._4_._peg_._330 or 115541_._4_._peg_._907) and 115541_._4_._peg_._323

10. Octanoyl-[acyl-carrier protein]:malonyl-[acyl-carrier-protein] C-acyltransferase (decarboxylating), EC 2.3.1.179, 2.3.1.180, 2.3.1.41
   Octanoyl-ACP + Malonyl-acyl-carrierprotein- -> CO2 + 3-oxodecanoyl-acp + ACP  (cytosol)
   Genes: (115541_._4_._peg_._330 or 115541_._4_._peg_._907) and 115541_._4_._peg_._323

11. Palmitate:CoA ligase (AMP-forming), EC 6.2.1.3
   ATP + CoA + Palmitate -> PPi + AMP + H+ + Palmitoyl-CoA  (cytosol)
   Genes: 115541_._4_._peg_._427

12. Acetyl-CoA:carbon-dioxide ligase (ADP-forming), EC 6.4.1.2
   ATP + Acetyl-CoA + H2CO3 <-> ADP + Phosphate + H+ + Malonyl-CoA  (cytosol)
   Genes: 115541_._4_._peg_._1653 or 115541_._4_._peg_._748

Genes: 115541_._4_._peg_._330, 115541_._4_._peg_._907, 115541_._4_._peg_._323, 115541_._4_._peg_._326, 115541_._4_._peg_._427, 115541_._4_._peg_._1653, 115541_._4_._peg_._748